BiGGr 562_46737: Valine, leucine, and isoleucine metabolism
Organism: Escherichia coli (genome 562.46737)
16 reactions and 16 genes.
The model file names no subsystems; reactions are grouped by the subsystem or pathway that their identifiers have in BiGG, VMH, KEGG or MetaCyc, so a group may be only a fragment of its pathway.

1. 3-isopropylmalate dehydrogenase, EC 1.1.1.85
   (2R,3S)-3-isopropylmalate(2-) + NAD(1-) → (2S)-2-isopropyl-3-oxosuccinate(2-) + hydron + NADH(2-)  (cytosol)
   Genes: BNDDDPBB_04609 or BNDDDPBB_02209

2. 2-Oxo-4-methyl-3-carboxypentanoate decarboxylation, EC 1.1.1.85
   (2S)-2-isopropyl-3-oxosuccinate(2-) + hydron → 4-methyl-2-oxopentanoate + CO2  (cytosol)
   Genes: none (spontaneous)

3. leucine transaminase (irreversible), EC 2.6.1.42, 2.6.1.6, 2.6.1.67
   4-methyl-2-oxopentanoate + L-glutamate(1-) → 2-oxoglutarate(2-) + L-leucine zwitterion  (cytosol)
   Genes: BNDDDPBB_05322 or BNDDDPBB_05016

4. isoleucine transaminase, EC 2.6.1.42
   2-oxoglutarate(2-) + L-isoleucine zwitterion ⇌ (S)-3-methyl-2-oxovalerate + L-glutamate(1-)  (cytosol)
   Genes: BNDDDPBB_05322

5. valine transaminase, EC 2.6.1.42, 2.6.1.6
   2-oxoglutarate(2-) + L-valine zwitterion ⇌ 3-methyl-2-oxobutanoate + L-glutamate(1-)  (cytosol)
   Genes: BNDDDPBB_05322

6. 2-isopropylmalate synthase, EC 2.3.3.13
   3-methyl-2-oxobutanoate + acetyl-CoA(4-) + H2O → (2S)-2-isopropylmalate(2-) + coenzyme A(4-) + hydron  (cytosol)
   Genes: BNDDDPBB_04608

7. 2-isopropylmalate hydratase, EC 4.2.1.33
   2-isopropylmaleate(2-) + H2O ⇌ (2S)-2-isopropylmalate(2-)  (cytosol)
   Genes: BNDDDPBB_04611 and BNDDDPBB_04610

8. 2-aceto-2-hydroxybutanoate synthase, EC 2.2.1.6
   2-oxobutanoate + hydron + pyruvate → (S)-2-acetyl-2-hydroxybutanoate + CO2  (cytosol)
   Genes: (BNDDDPBB_00070 and BNDDDPBB_00069) or (BNDDDPBB_04606 and BNDDDPBB_04605)

9. ketol-acid reductoisomerase (2-Acetolactate), EC 1.1.1.86
   (S)-2-acetyl-2-hydroxybutanoate + hydron + NADPH(4-) ⇌ (2R,3R)-2,3-dihydroxy-3-methylpentanoate + NADP(3-)  (cytosol)
   Genes: BNDDDPBB_05318

10. Dihydroxy-acid dehydratase (2,3-dihydroxy-3-methylpentanoate), EC 4.2.1.9
   (2R,3R)-2,3-dihydroxy-3-methylpentanoate → (S)-3-methyl-2-oxovalerate + H2O  (cytosol)
   Genes: BNDDDPBB_05321

11. ketol-acid reductoisomerase (2,3-dihydroxy-3-methylbutanoate), EC 1.1.1.383, 1.1.1.86
   (R)-2,3-dihydroxy-3-methylbutanoate + NADP(3-) ⇌ (2S)-2-hydroxy-2-methyl-3-oxobutanoate + hydron + NADPH(4-)  (cytosol)
   Genes: BNDDDPBB_05318

12. acetolactate synthase, EC 2.2.1.6
   hydron + 2 pyruvate → (2S)-2-hydroxy-2-methyl-3-oxobutanoate + CO2  (cytosol)
   Genes: (BNDDDPBB_04606 and BNDDDPBB_04605) or (BNDDDPBB_00070 and BNDDDPBB_00069)

13. Valine-pyruvate aminotransferase, EC 2.6.1.66
   3-methyl-2-oxobutanoate + L-alanine ⇌ pyruvate + L-valine zwitterion  (cytosol)
   Genes: BNDDDPBB_00220

14. dihydroxy-acid dehydratase (2,3-dihydroxy-3-methylbutanoate), EC 4.2.1.9
   (R)-2,3-dihydroxy-3-methylbutanoate → 3-methyl-2-oxobutanoate + H2O  (cytosol)
   Genes: BNDDDPBB_05321

15. 3-isopropylmalate dehydratase, EC 4.2.1.33
   (2R,3S)-3-isopropylmalate(2-) ⇌ 2-isopropylmaleate(2-) + H2O  (cytosol)
   Genes: BNDDDPBB_04611 and BNDDDPBB_04610

16. L-threonine deaminase, EC 4.3.1.19
   L-threonine zwitterion → 2-oxobutanoate + ammonium  (cytosol)
   Genes: BNDDDPBB_05320 or BNDDDPBB_00698

Genes: BNDDDPBB_05322, BNDDDPBB_04611, BNDDDPBB_04610, BNDDDPBB_00070, BNDDDPBB_00069, BNDDDPBB_04606, BNDDDPBB_04605, BNDDDPBB_05321, BNDDDPBB_05016, BNDDDPBB_04609, BNDDDPBB_02209, BNDDDPBB_05318, BNDDDPBB_04608, BNDDDPBB_05320, BNDDDPBB_00698, BNDDDPBB_00220